EMBL GEMs Prevotella brevis ATCC 19188: Mannan Metabolism
Organism: Prevotella brevis ATCC 19188
3 reactions and 1 gene.
The model file names no subsystems; reactions are grouped by the subsystem or pathway that their identifiers have in BiGG, VMH, KEGG or MetaCyc, so a group may be only a fragment of its pathway.

- H2O + Mannotetraose -> D-Mannose + Mannotriose (beta-1,4) in the cytosol. Mannase, encoded by WP_052357062.1.
- H2O + Mannotriose (beta-1,4) -> D-Mannose + Mannobiose (beta-1,4) in the cytosol. Mannase, encoded by WP_052357062.1.
- H2O + Mannobiose (beta-1,4) -> 2 D-Mannose in the cytosol. Mannase, encoded by WP_052357062.1.